faecalibacterium_taiwanense (brovolia/bacmodel): L-leucine biosynthesis
Organism: Faecalibacterium taiwanense
11 reactions and 5 genes.

1. (2R,3S)-3-methylmalate:NAD+ oxidoreductase (rxn00735_c0), EC 1.1.1.85
   NAD + D-erythro-3-Methylmalate -> CO2 + NADH + 2-Oxobutyrate  (cytosol)
   Genes: scaffold6_size222276_35

2. L-Leucine:2-oxoglutarate aminotransferase (rxn00806_c0), EC 2.6.1.42
   2-Oxoglutarate + L-Leucine <-> L-Glutamate + 4MOP  (cytosol)
   Genes: scaffold4_size319973_276

3. L-Valine:2-oxoglutarate aminotransferase (rxn00903_c0), EC 2.6.1.42
   2-Oxoglutarate + L-Valine <-> L-Glutamate + 3-Methyl-2-oxobutanoate  (cytosol)
   Genes: scaffold4_size319973_276

4. L-Isoleucine:2-oxoglutarate aminotransferase (rxn01575_c0), EC 2.6.1.42
   2-Oxoglutarate + L-Isoleucine <-> L-Glutamate + 3MOP  (cytosol)
   Genes: scaffold4_size319973_276

5. acetyl-CoA:3-methyl-2-oxobutanoate C-acetyltransferase (thioester-hydrolysing, carboxymethyl-forming) (rxn00902_c0), EC 2.3.3.13
   H2O + Acetyl-CoA + 3-Methyl-2-oxobutanoate -> H+ + CoA + 2-Isopropylmalate  (cytosol)
   Genes: scaffold6_size222276_38

6. 2-Isopropylmalate hydro-lyase (rxn02789_c0), EC 4.2.1.33
   2-Isopropylmalate <-> H2O + 2-Isopropylmaleate  (cytosol)
   Genes: scaffold6_size222276_36 and scaffold6_size222276_37

7. 3-Isopropylmalate hydro-lyase (rxn02811_c0), EC 4.2.1.33
   3-Isopropylmalate <-> H2O + 2-Isopropylmaleate  (cytosol)
   Genes: scaffold6_size222276_36 and scaffold6_size222276_37

8. 3-isopropylmalate dehydratase (rxn12193_c0), EC 4.2.1.33
   2-Isopropylmalate <-> 3-Isopropylmalate  (cytosol)
   Genes: scaffold6_size222276_36 and scaffold6_size222276_37

9. 3-Isopropylmalate:NAD+ oxidoreductase (rxn03062_c0), EC 1.1.1.85
   NAD + 3-Isopropylmalate <-> H+ + NADH + 2-isopropyl-3-oxosuccinate  (cytosol)
   Genes: scaffold6_size222276_35

10. 2-Oxo-4-methyl-3-carboxypentanoate decarboxylation (rxn01208_c0), EC 1.1.1.85
   H+ + 2-isopropyl-3-oxosuccinate -> CO2 + 4MOP  (cytosol)

11. 3-isopropylmalate dehydrogenase (rxn11245_c0), EC 1.1.1.85
   NAD + 3-Isopropylmalate -> CO2 + NADH + 4MOP  (cytosol)
   Genes: scaffold6_size222276_35